Organism: Homo sapiens
Category: Metabolite Pathway / Metabolic

Summary:
A triglyceride (TG, triacylglycerol, TAG, or triacylglyceride) is an ester derived from glycerol and three fatty acids. Triglycerides are the main constituents of body fat in humans and other animals, as well as vegetable fat. They are also present in the blood to enable the bidirectional transference of adipose fat and blood glucose from the liver, and are a major component of human skin oils. (Wikipedia) De novo biosynthesis of triglycerides is also known as the phosphatidic acid pathway, and it is mainly associated with the liver and adipose tissue. All membrane-localized enzymes are coloured dark green in the image. First, dihydroxyacetone phosphate (or glycerone phosphate) from glycolysis is used by the cytosolic enzyme glycerol-3-phosphate dehydrogenase [NAD(+)] to synthesize sn-glycerol 3-phosphate. Second, the mitochondrial outer membrane enzyme glycerol-3-phosphate acyltransferase esterifies an acyl-group to the sn-1 position of sn-glycerol 3-phosphate to form 1-acyl-sn-glycerol 3-phosphate (lysophosphatidic acid or LPA). The next three steps are localized to the endoplasmic reticulum membrane. The enzyme 1-acyl-sn-glycerol-3-phosphate acyltransferase converts LPA into phosphatidic acid (1,2-diacyl-sn-glycerol 3-phosphate) by esterifying an acyl-group to the sn-2 position of the glycerol backbone. Next, magnesium-dependent phosphatidate phosphatase catalyzes the conversion of phosphatidic acid into diacylglycerol. Last, the enzyme diacylglycerol O-acyltransferase synthesizes triacylglycerol from diacylglycerol and a fatty acyl-CoA.

Reactions and transport:
1. NADH + Dihydroxyacetone phosphate + Hydrogen Ion => NAD + Glycerol 3-phosphate; catalyst: Glycerol-3-phosphate dehydrogenase [NAD(+)], cytoplasmic (GPD1)
2. Glycerol 3-phosphate + Stearidonoyl-CoA => Coenzyme A + LPA(18:4(6Z,9Z,12Z,15Z)/0:0); catalyst: Glycerol-3-phosphate acyltransferase 1, mitochondrial (GPAM)
3. Stearoyl-CoA + LPA(18:4(6Z,9Z,12Z,15Z)/0:0) => Coenzyme A + PA(18:4(6Z,9Z,12Z,15Z)/18:0); catalyst: 1-acyl-sn-glycerol-3-phosphate acyltransferase alpha (AGPAT1)
4. PA(18:4(6Z,9Z,12Z,15Z)/18:0) + Water => DG(18:4(6Z,9Z,12Z,15Z)/18:0/0:0) + Phosphate; catalyst: Phosphatidate phosphatase LPIN1 (LPIN1)
5. Docosahexaenoyl-CoA + DG(18:4(6Z,9Z,12Z,15Z)/18:0/0:0) => Coenzyme A + TG(18:4(6Z,9Z,12Z,15Z)/18:0/22:6(4Z,7Z,10Z,13Z,16Z,19Z)); catalyst: Diacylglycerol O-acyltransferase 1 (DGAT1)

Linked pathways:
Glycolysis via Dihydroxyacetone phosphate

Proteins:
Glycerol-3-phosphate acyltransferase 1, mitochondrial (GPAM, Q9HCL2); Glycerol-3-phosphate dehydrogenase [NAD(+)], cytoplasmic (GPD1, P21695); 1-acyl-sn-glycerol-3-phosphate acyltransferase alpha (AGPAT1, Q99943); Diacylglycerol O-acyltransferase 1 (DGAT1, O75907); Phosphatidate phosphatase LPIN1 (LPIN1, Q14693)

Metabolites:
Coenzyme A; DG(18:4(6Z,9Z,12Z,15Z)/18:0/0:0); Dihydroxyacetone phosphate; Docosahexaenoyl-CoA; Glycerol 3-phosphate; Hydrogen Ion; LPA(18:4(6Z,9Z,12Z,15Z)/0:0); NAD; NADH; PA(18:4(6Z,9Z,12Z,15Z)/18:0); Phosphate; Stearidonoyl-CoA; Stearoyl-CoA; TG(18:4(6Z,9Z,12Z,15Z)/18:0/22:6(4Z,7Z,10Z,13Z,16Z,19Z)); Water

References:
PMID 18238778, PMID 21873652, PMID 16214399, PMID 8944226, PMID 24549054, PMID 7772607, PMID 14702039, PMID 17974005

Pathway: De Novo Triacylglycerol Biosynthesis TG(18:4(6Z,9Z,12Z,15Z)/18:0/22:6(4Z,7Z,10Z,13Z,16Z,19Z)) (SMP0025787, PW026662)